One subsystem of SRR9275493.asm1 (Gibbons-Lab/2021_microbiome_course_data), a genome-scale metabolic model of an organism or community that the file does not name: 4 reactions and 5 genes.
The model file names no subsystems; reactions are grouped by the subsystem or pathway that their identifiers have in BiGG, VMH, KEGG or MetaCyc, so a group may be only a fragment of its pathway.

1. Malic enzyme (NADP), EC 1.1.1.40
   L-Malate + Nicotinamide adenine dinucleotide phosphate => CO2 + Nicotinamide adenine dinucleotide phosphate - reduced + Pyruvate  (cytosol)
   Genes: k141_156_26
   Rhea 18253, 18254; KEGG R00216; MetaNetX MNXR101443

2. Inorganic diphosphatase, EC 3.6.1.1
   H2O + Diphosphate => H+ + 2 Phosphate  (cytosol)
   Genes: k141_162_30 or k141_187_24 or k141_87_19
   Rhea 24576, 24577; KEGG R00004; MetaNetX MNXR100808

3. Inorganic triphosphatase, EC 3.6.1.25
   H2O + Inorganic triphosphate => H+ + Phosphate + Diphosphate  (cytosol)
   Genes: k141_187_24 or k141_87_19
   Rhea 14157, 14158; KEGG R00138; MetaNetX MNXR103069

4. Phosphoenolpyruvate carboxylase, EC 4.1.1.31
   CO2 + H2O + Phosphoenolpyruvate => H+ + Oxaloacetate + Phosphate  (cytosol)
   Genes: k141_12_10
   Rhea 23072, 23073; KEGG R00345; MetaNetX MNXR103096

Genes: k141_156_26, k141_162_30, k141_187_24, k141_87_19, k141_12_10

Subsystem: Anaplerotic Reactions